Pathway: Terpenoid backbone biosynthesis - Chlamydia trachomatis RC-F(s)/342
KEGG pathway ctfs00900
Organism: Chlamydia trachomatis RC-F(s)/342 (Prokaryotes > Bacteria > Chlamydiota > Chlamydia)
Derived from the reference map by orthology, which does not show that the pathway is active here.
Class: Metabolism > Metabolism of terpenoids and polyketides

[C5 isoprenoid biosynthesis, non-mevalonate pathway (module M00096, partly present)]
Step 1: D-Glyceraldehyde 3-phosphate + Pyruvate <=> 1-Deoxy-D-xylulose 5-phosphate. Pyruvate + D-Glyceraldehyde 3-phosphate <=> 1-Deoxy-D-xylulose 5-phosphate + CO2 (R05636, EC 2.2.1.7). Catalysed by 1-deoxy-D-xylulose-5-phosphate synthase: CTRC342_01755.
Step 2: 1-Deoxy-D-xylulose 5-phosphate => 2-C-Methyl-D-erythritol 4-phosphate. 2-C-Methyl-D-erythritol 4-phosphate + NADP+ <=> 1-Deoxy-D-xylulose 5-phosphate + NADPH + H+ (R05688, EC 1.1.1.267). Catalysed by 1-deoxy-D-xylulose-5-phosphate reductoisomerase: CTRC342_00375.
Step 3: 2-C-Methyl-D-erythritol 4-phosphate => 4-(Cytidine 5'-diphospho)-2-C-methyl-D-erythritol. 2-C-Methyl-D-erythritol 4-phosphate + CTP <=> 4-(Cytidine 5'-diphospho)-2-C-methyl-D-erythritol + Diphosphate (R05633, EC 2.7.7.60). Catalysed by 2-C-methyl-D-erythritol 4-phosphate cytidylyltransferase: ispD (CTRC342_02465).
Step 4: 4-(Cytidine 5'-diphospho)-2-C-methyl-D-erythritol => 2-Phospho-4-(cytidine 5'-diphospho)-2-C-methyl-D-erythritol. 4-(Cytidine 5'-diphospho)-2-C-methyl-D-erythritol + ATP <=> 2-Phospho-4-(cytidine 5'-diphospho)-2-C-methyl-D-erythritol + ADP (R05634, EC 2.7.1.148). Catalysed by 4-diphosphocytidyl-2-C-methyl-D-erythritol kinase: CTRC342_04485.
Step 5: 2-Phospho-4-(cytidine 5'-diphospho)-2-C-methyl-D-erythritol => 2-C-Methyl-D-erythritol 2,4-cyclodiphosphate. 2-Phospho-4-(cytidine 5'-diphospho)-2-C-methyl-D-erythritol <=> 2-C-Methyl-D-erythritol 2,4-cyclodiphosphate + CMP (R05637, EC 4.6.1.12). Catalysed by 2-C-methyl-D-erythritol 2,4-cyclodiphosphate synthase: ispF (CTRC342_02300).
Step 6: 2-C-Methyl-D-erythritol 2,4-cyclodiphosphate => 1-Hydroxy-2-methyl-2-butenyl 4-diphosphate. 2-C-Methyl-D-erythritol 2,4-cyclodiphosphate + 2 Reduced ferredoxin <=> 1-Hydroxy-2-methyl-2-butenyl 4-diphosphate + H2O + 2 Oxidized ferredoxin (R08689, EC 1.17.7.1). Catalysed by (E)-4-hydroxy-3-methylbut-2-enyl-diphosphate synthase: CTRC342_00300. Alternatively: 1-Hydroxy-2-methyl-2-butenyl 4-diphosphate + H2O + Oxidized flavodoxin <=> 2-C-Methyl-D-erythritol 2,4-cyclodiphosphate + Reduced flavodoxin (R10859, EC 1.17.7.3). Catalysed by (E)-4-hydroxy-3-methylbut-2-enyl-diphosphate synthase: CTRC342_00300.
Step 7: 1-Hydroxy-2-methyl-2-butenyl 4-diphosphate => Isopentenyl diphosphate. 1-Hydroxy-2-methyl-2-butenyl 4-diphosphate + 2 Reduced ferredoxin + 2 H+ <=> Isopentenyl diphosphate + 2 Oxidized ferredoxin + H2O (R05884, EC 1.17.7.4). Catalysed by 4-hydroxy-3-methylbut-2-en-1-yl diphosphate reductase: ispH (CTRC342_04795).
Step 8: Isopentenyl diphosphate <=> Dimethylallyl diphosphate. Reaction R01123. No gene is listed for this step.

[C10-C20 isoprenoid biosynthesis, bacteria (module M00364, partly present)]
Step 1: Dimethylallyl diphosphate + Isopentenyl diphosphate => Geranyl diphosphate. Dimethylallyl diphosphate + Isopentenyl diphosphate <=> Diphosphate + Geranyl diphosphate (R01658, EC 2.5.1.1). Catalysed by geranylgeranyl diphosphate synthase, type II: CTRC342_03360.
Step 2: Geranyl diphosphate + Isopentenyl diphosphate => trans,trans-Farnesyl diphosphate. Geranyl diphosphate + Isopentenyl diphosphate <=> Diphosphate + trans,trans-Farnesyl diphosphate (R02003, EC 2.5.1.10). Catalysed by geranylgeranyl diphosphate synthase, type II: CTRC342_03360.
Step 3: trans,trans-Farnesyl diphosphate + Isopentenyl diphosphate => Geranylgeranyl diphosphate. trans,trans-Farnesyl diphosphate + Isopentenyl diphosphate <=> Diphosphate + Geranylgeranyl diphosphate (R02061, EC 2.5.1.29). Catalysed by geranylgeranyl diphosphate synthase, type II: CTRC342_03360.

[Further reactions]
  trans-Anhydromevalonate 5-phosphate => Isopentenyl phosphate. trans-Anhydromevalonate 5-phosphate <=> Isopentenyl phosphate + CO2 (R12895, EC 4.1.1.126). Catalysed by flavin prenyltransferase: CTRC342_01165.
  1-Hydroxy-2-methyl-2-butenyl 4-diphosphate => Dimethylallyl diphosphate. Dimethylallyl diphosphate + 2 Oxidized ferredoxin + H2O <=> 1-Hydroxy-2-methyl-2-butenyl 4-diphosphate + 2 Reduced ferredoxin + 2 H+ (R08210, EC 1.17.7.4). Catalysed by 4-hydroxy-3-methylbut-2-en-1-yl diphosphate reductase: ispH.
  trans,trans-Farnesyl diphosphate => di-trans,poly-cis-Undecaprenyl diphosphate. trans,trans-Farnesyl diphosphate + 8 Isopentenyl diphosphate <=> di-trans,poly-cis-Undecaprenyl diphosphate + 8 Diphosphate (R06447, EC 2.5.1.31). Catalysed by undecaprenyl diphosphate synthase: CTRC342_02400.
